One subsystem of 1780378.0 (lanl/friendlyNets), a genome-scale metabolic model of Clostridiales bacterium CHKCI001: 6 reactions and 7 genes.
The model file names no subsystems; reactions are grouped by the subsystem or pathway that their identifiers have in BiGG, VMH, KEGG or MetaCyc, so a group may be only a fragment of its pathway.

1. phosphate:oxaloacetate carboxy-lyase (adding phosphate;phosphoenolpyruvate-forming), EC 4.1.1.31
   Phosphate + Oxaloacetate + H+ <=> H2O + CO2 + Phosphoenolpyruvate  (cytosol)
   Genes: MCX7951678.1

2. oxaloacetate carboxy-lyase (pyruvate-forming), EC 1.1.1.38, 1.1.1.40, 4.1.1.112
   Oxaloacetate + H+ => CO2 + Pyruvate  (cytosol)
   Genes: MCX7951969.1

3. ATP:pyruvate,phosphate phosphotransferase, EC 2.7.9.1
   ATP + Phosphate + Pyruvate => PPi + AMP + Phosphoenolpyruvate + 2 H+  (cytosol)
   Genes: MCX7950932.1

4. Acetyl phosphate phosphohydrolase, EC 3.6.1.7
   H2O + Acetylphosphate => Phosphate + Acetate + H+  (cytosol)
   Genes: MCX7950771.1 or MCX7951973.1

5. (S)-Malate:NADP+ oxidoreductase(oxaloacetate-decarboxylating), EC 1.1.1.40
   NADP + L-Malate => NADPH + CO2 + Pyruvate  (cytosol)
   Genes: MCX7950408.1

6. Acetyl-CoA:formate C-acetyltransferase, EC 2.3.1.54
   Acetyl-CoA + Formate => CoA + Pyruvate  (cytosol)
   Genes: MCX7950646.1

Genes: MCX7951678.1, MCX7951969.1, MCX7950932.1, MCX7950771.1, MCX7951973.1, MCX7950408.1, MCX7950646.1

Subsystem: Pyruvate metabolism